Methylococcus capsulatus str. Bath (ModelSEED/ProjectNotebooks): Histidine metabolism
Organism: Methylococcus capsulatus str. Bath
10 reactions and 12 genes.
The model file names no subsystems; reactions are grouped by the subsystem or pathway that their identifiers have in BiGG, VMH, KEGG or MetaCyc, so a group may be only a fragment of its pathway.

reaction | equation | compartment | EC | gene rule | PMID
1-(5-Phospho-D-ribosyl)-ATP:pyrophosphate phosphoribosyl-transferase | ATP + PRPP → Phosphoribosyl-ATP + PPi | cytosol | 2.4.2.17 | peg_1849 and peg_1930 | -
Phosphoribosyl-ATP pyrophosphohydrolase | Phosphoribosyl-ATP + H2O → Phosphoribosyl-AMP + PPi | cytosol | 3.6.1.31 | peg_2720 and peg_2721 | -
1-(5-phospho-D-ribosyl)-AMP 1,6-hydrolase | H2O + Phosphoribosyl-AMP ⇌ phosphoribosylformiminoaicar-phosphate | cytosol | 3.5.4.19 | peg_2720 and peg_2721 | -
N-(5'-Phospho-D-ribosylformimino)-5-amino-1- | phosphoribosylformiminoaicar-phosphate ⇌ phosphoribulosylformimino-AICAR-phosphate | cytosol | 5.3.1.16 | peg_2723 | -
Imidazole-glycerol-3-phosphate synthase | L-Glutamine + phosphoribulosylformimino-AICAR-phosphate → D-erythro-imidazol-glycerol-phosphate + L-Glutamate + H+ + AICAR | cytosol | 2.4.2.-, 4.1.3.-, 4.3.2.10 | peg_2724 and peg_2722 | -
5-Amino-2-oxopentanoate:2-oxoglutarate aminotransferase | 2-Oxoglutarate + L-histidinol-phosphate ⇌ L-Glutamate + imidazole acetol-phosphate | cytosol | 2.6.1.9 | peg_783 and peg_217 | -
D-erythro-1-(Imidazol-4-yl)glycerol 3-phosphate hydro-lyase | D-erythro-imidazol-glycerol-phosphate → H2O + imidazole acetol-phosphate | cytosol | 4.2.1.19 | peg_2725 | -
L-Histidinol-phosphate phosphohydrolase | H2O + L-histidinol-phosphate → H+ + Phosphate + L-Histidinol | cytosol | 3.1.3.15 | peg_17 | -
L-Histidinol:NAD+ oxidoreductase | NAD + L-Histidinol ⇌ NADH + H+ + L-Histidinal | cytosol | 1.1.1.23 | peg_1848 | -
L-Histidinal:NAD+ oxidoreductase | NAD + L-Histidinal + H2O ⇌ NADH + 2 H+ + L-Histidine | cytosol | 1.1.1.23 | peg_1848 | -

Genes: peg_2723, peg_1849, peg_1930, peg_783, peg_217, peg_17, peg_1848, peg_2720, peg_2721, peg_2725, peg_2724, peg_2722